Galactose Degradation/Leloir Pathway (SMP0428457)

Organism: Prevotella bryantii C21a
Category: Metabolite Pathway / Metabolic
Propagated by homology from SMP0000903

Summary:
The degradation of galactose, also known as Leloir pathway, requires 3 main enzymes once Beta-D-galactose has been converted to galactose through an Aldose-1-epimerase. These are: galactokinase , galactose-1-phosphate uridylyltransferase and UDP-glucose 4-epimerase. Beta-D-galactose can be uptaken from the environment through a galactose proton symporter. It can also be produced by lactose degradation involving a lactose permease to uptake lactose from the environment and a beta-galactosidase to turn lactose into Beta-D-galactose. Galactose is degraded through the following process: Beta-D-galactose is introduced into the cytoplasm through a galactose proton symporter, or it can be synthesized from an alpha lactose that is introduced into the cytoplasm through a lactose permease. Alpha lactose interacts with water through a beta-galactosidase resulting in a beta-D-glucose and beta-D-galactose. Beta-D-galactose is isomerized into D-galactose. D-Galactose undergoes phosphorylation through a galactokinase, hence producing galactose 1 phosphate. On the other side of the pathway, a gluose-1-phosphate (product of the interaction of alpha-D-glucose 6-phosphate with a phosphoglucomutase resulting in a alpha-D-glucose-1-phosphate, an isomer of Glucose 1-phosphate, or an isomer of Beta-D-glucose 1-phosphate) interacts with UTP and a hydrogen ion in order to produce a uridine diphosphate glucose. This is followed by the interaction of galactose-1-phosphate with an established amount of uridine diphosphate glucose through a galactose-1-phosphate uridylyltransferase, which in turn output a glucose-1-phosphate and a uridine diphosphate galactose. The glucose -1-phosphate is transformed into a uridine diphosphate glucose through UTP--glucose-1-phosphate uridylyltransferase. The product, uridine diphosphate glucose, can undergo a reversible reaction in which it can be turned into uridine diphosphategalactose through an UDP-glucose 4-epimerase, and so the cycle can keep going as long as more lactose or galactose is imported into the cell.